bin39.mdl (vicru93/Community-scale-metabolic-modelling-in-AD): Alanine, aspartate and glutamate metabolism
Organism: an organism or community that the file does not name
18 reactions and 60 genes.
The model file names no subsystems; reactions are grouped by the subsystem or pathway that their identifiers have in BiGG, VMH, KEGG or MetaCyc, so a group may be only a fragment of its pathway.

reaction | equation | compartment | EC | gene rule | PMID
Carbon-dioxide:ammonia ligase (ADP-forming,carbamate-phosphorylating) | H2O + 2 ATP + CO2 + NH3 -> 2 ADP + Phosphate + 3 H+ + Carbamoylphosphate | cytosol | 6.3.4.16 | bin39.fa_assembly.RAST.CDS.1908_mRNA and bin39.fa_assembly.RAST.CDS.1908 | -
L-Aspartic acid:oxygen oxidoreductase (deaminating) | H2O + O2 + L-Aspartate -> NH3 + H2O2 + Oxaloacetate | cytosol | 1.4.3.16, 1.4.3.2 | bin39.fa_assembly.RAST.CDS.253_mRNA and bin39.fa_assembly.RAST.CDS.253 | -
L-Aspartate:2-oxoglutarate aminotransferase | 2-Oxoglutarate + L-Aspartate <-> L-Glutamate + Oxaloacetate | cytosol | 2.6.1.1 | (bin39.fa_assembly.RAST.CDS.2275 and bin39.fa_assembly.RAST.CDS.3635 and bin39.fa_assembly.RAST.CDS.3635_mRNA and bin39.fa_assembly.RAST.CDS.2275_mRNA and bin39.fa_assembly.RAST.CDS.2346) or bin39.fa_assembly.RAST.CDS.288 or (bin39.fa_assembly.RAST.CDS.2347 and bin39.fa_assembly.RAST.CDS.2347_mRNA) | -
L-Alanine:2-oxoglutarate aminotransferase | 2-Oxoglutarate + L-Alanine <-> Pyruvate + L-Glutamate | cytosol | 2.6.1.2 | bin39.fa_assembly.RAST.CDS.182 and bin39.fa_assembly.RAST.CDS.182_mRNA | -
L-glutamine:D-fructose-6-phosphate isomerase (deaminating) | L-Glutamine + D-fructose-6-phosphate <-> L-Glutamate + D-Glucosamine phosphate | cytosol | 2.6.1.16 | bin39.fa_assembly.RAST.CDS.2789 and bin39.fa_assembly.RAST.CDS.2789_mRNA | -
L-Glutamate:NAD+ oxidoreductase (deaminating) | H2O + NAD + L-Glutamate <-> NADH + NH3 + 2-Oxoglutarate + H+ | cytosol | 1.4.1.2, 1.4.1.3, 1.4.1.4 | bin39.fa_assembly.RAST.CDS.2232 | -
L-Glutamate:NADP+ oxidoreductase (deaminating) | H2O + NADP + L-Glutamate <-> NADPH + NH3 + 2-Oxoglutarate + H+ | cytosol | 1.4.1.3, 1.4.1.4 | (bin39.fa_assembly.RAST.CDS.1289_mRNA and bin39.fa_assembly.RAST.CDS.2232 and bin39.fa_assembly.RAST.CDS.1289) or (bin39.fa_assembly.RAST.CDS.1515_mRNA and bin39.fa_assembly.RAST.CDS.2028_mRNA and bin39.fa_assembly.RAST.CDS.809_mRNA and bin39.fa_assembly.RAST.CDS.2028 and bin39.fa_assembly.RAST.CDS.1515 and bin39.fa_assembly.RAST.CDS.809) | -
L-Glutamate:NADP+ oxidoreductase (transaminating) | NADP + 2 L-Glutamate <-> NADPH + 2-Oxoglutarate + L-Glutamine + H+ | cytosol | 1.4.1.13 | bin39.fa_assembly.RAST.CDS.1515_mRNA and bin39.fa_assembly.RAST.CDS.2028_mRNA and bin39.fa_assembly.RAST.CDS.809_mRNA and bin39.fa_assembly.RAST.CDS.2028 and bin39.fa_assembly.RAST.CDS.1515 and bin39.fa_assembly.RAST.CDS.809 | -
L-aspartate:L-glutamine amido-ligase (AMP-forming) | H2O + ATP + L-Aspartate + L-Glutamine -> PPi + AMP + L-Glutamate + 2 H+ + L-Asparagine | cytosol | 6.3.5.4 | bin39.fa_assembly.RAST.CDS.805 and bin39.fa_assembly.RAST.CDS.1800_mRNA and bin39.fa_assembly.RAST.CDS.1800 and bin39.fa_assembly.RAST.CDS.805_mRNA | -
L-Glutamate:ammonia ligase (ADP-forming) | ATP + NH3 + L-Glutamate -> ADP + Phosphate + L-Glutamine + H+ | cytosol | 6.3.1.2 | (bin39.fa_assembly.RAST.CDS.329 and bin39.fa_assembly.RAST.CDS.806 and bin39.fa_assembly.RAST.CDS.806_mRNA and bin39.fa_assembly.RAST.CDS.329_mRNA) or (bin39.fa_assembly.RAST.CDS.3475_mRNA and bin39.fa_assembly.RAST.CDS.815 and bin39.fa_assembly.RAST.CDS.815_mRNA and bin39.fa_assembly.RAST.CDS.3475) | -
L-Glutamine amidohydrolase | H2O + L-Glutamine -> NH3 + L-Glutamate | cytosol | 3.5.1.38, 6.3.5.4, 6.3.5.5, 3.5.1.2 | bin39.fa_assembly.RAST.CDS.1910 and bin39.fa_assembly.RAST.CDS.2300 and bin39.fa_assembly.RAST.CDS.1268_mRNA and bin39.fa_assembly.RAST.CDS.1911 and bin39.fa_assembly.RAST.CDS.2300_mRNA and bin39.fa_assembly.RAST.CDS.2046 and bin39.fa_assembly.RAST.CDS.1273_mRNA and bin39.fa_assembly.RAST.CDS.1274 and bin39.fa_assembly.RAST.CDS.1273 and bin39.fa_assembly.RAST.CDS.1911_mRNA and bin39.fa_assembly.RAST.CDS.1268 and bin39.fa_assembly.RAST.CDS.1274_mRNA and bin39.fa_assembly.RAST.CDS.1910_mRNA | -
(S)-1-pyrroline-5-carboxylate:NAD+ oxidoreductase | NADH + L-Glutamate + H+ -> 2 H2O + NAD + 1-Pyrroline-5-carboxylate | cytosol | 1.5.1.12 | - | -
L-Asparagine amidohydrolase | H2O + L-Asparagine -> NH3 + L-Aspartate | cytosol | 3.5.1.38, 3.5.1.1 | bin39.fa_assembly.RAST.CDS.1248_mRNA and bin39.fa_assembly.RAST.CDS.1248 | -
L-Aspartate:ammonia ligase (AMP-forming) | ATP + NH3 + L-Aspartate -> PPi + AMP + 2 H+ + L-Asparagine | cytosol | 6.3.5.4, 6.3.1.1 | bin39.fa_assembly.RAST.CDS.3290_mRNA and bin39.fa_assembly.RAST.CDS.3290 | -
aspartate racemase | L-Aspartate <-> D-Aspartate | cytosol | 5.1.1.13 | bin39.fa_assembly.RAST.CDS.2743 and bin39.fa_assembly.RAST.CDS.2743_mRNA | -
L-Citrulline:L-aspartate ligase (AMP-forming) | ATP + L-Aspartate + Citrulline -> PPi + AMP + 2 H+ + L-Argininosuccinate | cytosol | 6.3.4.5 | bin39.fa_assembly.RAST.CDS.487 and bin39.fa_assembly.RAST.CDS.487_mRNA | -
2-(Nomega-L-arginino)succinate arginine-lyase (fumarate-forming) | L-Argininosuccinate <-> L-Arginine + Fumarate | cytosol | 4.3.2.1 | bin39.fa_assembly.RAST.CDS.488 and bin39.fa_assembly.RAST.CDS.488_mRNA | -
L-Aspartate ammonia-lyase | NH3 + Fumarate -> L-Aspartate | cytosol | 3.5.1.38, 4.3.1.1 | - | -

Genes: bin39.fa_assembly.RAST.CDS.253_mRNA, bin39.fa_assembly.RAST.CDS.253, bin39.fa_assembly.RAST.CDS.805, bin39.fa_assembly.RAST.CDS.1800_mRNA, bin39.fa_assembly.RAST.CDS.1800, bin39.fa_assembly.RAST.CDS.805_mRNA, bin39.fa_assembly.RAST.CDS.182, bin39.fa_assembly.RAST.CDS.182_mRNA, bin39.fa_assembly.RAST.CDS.488, bin39.fa_assembly.RAST.CDS.488_mRNA, bin39.fa_assembly.RAST.CDS.3290_mRNA, bin39.fa_assembly.RAST.CDS.3290, bin39.fa_assembly.RAST.CDS.2789, bin39.fa_assembly.RAST.CDS.2789_mRNA, bin39.fa_assembly.RAST.CDS.2232, bin39.fa_assembly.RAST.CDS.2743, bin39.fa_assembly.RAST.CDS.2743_mRNA, bin39.fa_assembly.RAST.CDS.329, bin39.fa_assembly.RAST.CDS.806, bin39.fa_assembly.RAST.CDS.806_mRNA, bin39.fa_assembly.RAST.CDS.329_mRNA, bin39.fa_assembly.RAST.CDS.3475_mRNA, bin39.fa_assembly.RAST.CDS.815, bin39.fa_assembly.RAST.CDS.815_mRNA, bin39.fa_assembly.RAST.CDS.3475, bin39.fa_assembly.RAST.CDS.1908_mRNA, bin39.fa_assembly.RAST.CDS.1908, bin39.fa_assembly.RAST.CDS.1910, bin39.fa_assembly.RAST.CDS.2300, bin39.fa_assembly.RAST.CDS.1268_mRNA, bin39.fa_assembly.RAST.CDS.1911, bin39.fa_assembly.RAST.CDS.2300_mRNA, bin39.fa_assembly.RAST.CDS.2046, bin39.fa_assembly.RAST.CDS.1273_mRNA, bin39.fa_assembly.RAST.CDS.1274, bin39.fa_assembly.RAST.CDS.1273, bin39.fa_assembly.RAST.CDS.1911_mRNA, bin39.fa_assembly.RAST.CDS.1268, bin39.fa_assembly.RAST.CDS.1274_mRNA, bin39.fa_assembly.RAST.CDS.1910_mRNA, bin39.fa_assembly.RAST.CDS.1289_mRNA, bin39.fa_assembly.RAST.CDS.1289, bin39.fa_assembly.RAST.CDS.1515_mRNA, bin39.fa_assembly.RAST.CDS.2028_mRNA, bin39.fa_assembly.RAST.CDS.809_mRNA, bin39.fa_assembly.RAST.CDS.2028, bin39.fa_assembly.RAST.CDS.1515, bin39.fa_assembly.RAST.CDS.809, bin39.fa_assembly.RAST.CDS.2275, bin39.fa_assembly.RAST.CDS.3635, bin39.fa_assembly.RAST.CDS.3635_mRNA, bin39.fa_assembly.RAST.CDS.2275_mRNA, bin39.fa_assembly.RAST.CDS.2346, bin39.fa_assembly.RAST.CDS.288, bin39.fa_assembly.RAST.CDS.2347, bin39.fa_assembly.RAST.CDS.2347_mRNA, bin39.fa_assembly.RAST.CDS.487, bin39.fa_assembly.RAST.CDS.487_mRNA, bin39.fa_assembly.RAST.CDS.1248_mRNA, bin39.fa_assembly.RAST.CDS.1248